Central Metabolism in an organism or community that the file does not name
Subsystem of SRR9221948.asm1 (Gibbons-Lab/2021_microbiome_course_data), a genome-scale metabolic model of an organism or community that the file does not name. It holds 7 reactions and 10 genes.
The model file names no subsystems; reactions are grouped by the subsystem or pathway that their identifiers have in BiGG, VMH, KEGG or MetaCyc, so a group may be only a fragment of its pathway.

1. 1,3-propanediol dehydrogenase (13PPDH), EC 1.1.1.202
   3-Hydroxypropanal + H+ + NADH <-> 1,3-Propanediol + NAD+  (cytosol)
   Genes: k141_28_152

2. Isobutyryl-CoA mutase (IBTMr), EC 5.4.99.13
   Butanoyl-CoA <-> Isobutyryl-CoA  (cytosol)
   Genes: k141_81_16

3. Inositol 2-dehydrogenase (INS2D), EC 1.1.1.18
   Myo-Inositol + NAD+ -> 2-Inosose + H+ + NADH  (cytosol)
   Genes: k141_50_68 or k141_61_132 or k141_61_142

4. 3-oxoacid CoA-transferase (Succinyl-CoA: acetoacetate) (OCOAT1), EC 2.8.3.5
   Acetoacetate + Succinyl-CoA <-> Acetoacetyl-CoA + Succinate  (cytosol)
   Genes: k141_93_41

5. Fumarate reductase / succinate dehydrogenase (irreversible) (periplasmic, membrane potential dissipating) (FRD2rpp)
   2 H+ [periplasm] + Menaquinone 8 [cytosol] + Succinate [cytosol] -> Fumarate [cytosol] + 2 H+ [cytosol] + Menaquinol 8 [cytosol]
   Genes: k141_8_83 and k141_8_84 and k141_8_85

6. Pyruvate,phosphate dikinase. (PPDK), EC 2.7.9.1
   ATP + Phosphate + Pyruvate -> AMP + H+ + Phosphoenolpyruvate + Diphosphate  (cytosol)
   Genes: k141_18_73

7. Vinylacetyl-CoA Delta-isomerase (VACOAI), EC 5.3.3.3
   Vinylacetyl-CoA <-> Crotonoyl-CoA  (cytosol)